Cardiolipin Biosynthesis CL(16:1(9Z)/16:1(9Z)/22:5(4Z,7Z,10Z,13Z,16Z)/22:5(4Z,7Z,10Z,13Z,16Z)) (SMP0077778, PW078794)

Organism: Bos taurus
Category: Metabolic

Reactions and transport
1. NADH + Dihydroxyacetone phosphate + Hydrogen Ion => NAD + Glycerol 3-phosphate; catalysed by Glycerol-3-phosphate dehydrogenase [NAD(+)], cytoplasmic (GPD1)
2. Palmitoleyl-CoA + Glycerol 3-phosphate => Coenzyme A + LPA(16:1(9Z)/0:0); catalysed by Dihydroxyacetone phosphate acyltransferase (GNPAT)
3. LPA(16:1(9Z)/0:0) + Palmitoleyl-CoA => Coenzyme A + PA(16:1(9Z)/16:1(9Z)); catalysed by 1-acyl-sn-glycerol-3-phosphate acyltransferase delta (AGPAT4)
4. Transport: PA(16:1(9Z)/16:1(9Z)) [Mitochondrial Outer Membrane] => PA(16:1(9Z)/16:1(9Z)) [Mitochondrial Inner Membrane]
5. Cytidine triphosphate + PA(16:1(9Z)/16:1(9Z)) => CDP-DG(16:1(9Z)/16:1(9Z)) + Pyrophosphate; catalysed by Phosphatidate cytidylyltransferase 2 (CDS2); EC 2.7.7.41
6. CDP-DG(16:1(9Z)/16:1(9Z)) + Glycerol 3-phosphate => Cytidine monophosphate + PGP(16:1(9Z)/16:1(9Z)); catalysed by CDP-diacylglycerol--glycerol-3-phosphate 3-phosphatidyltransferase, mitochondrial (PGS1); EC 2.7.8.5
7. PGP(16:1(9Z)/16:1(9Z)) + Water => PG(16:1(9Z)/16:1(9Z)) + Phosphate; catalysed by Protein tyrosine phosphatase, mitochondrial 1 (PTPMT1)
8. PG(16:1(9Z)/16:1(9Z)) + CDP-DG(22:5(4Z,7Z,10Z,13Z,16Z)/22:5(4Z,7Z,10Z,13Z,16Z)) => Cytidine monophosphate + CL(16:1(9Z)/16:1(9Z)/22:5(4Z,7Z,10Z,13Z,16Z)/22:5(4Z,7Z,10Z,13Z,16Z)); catalysed by CRLS1 protein (CRLS1)

Linked pathways
Glycolysis via Dihydroxyacetone phosphate

Proteins
Glycerol-3-phosphate dehydrogenase [NAD(+)], cytoplasmic (GPD1, Q5EA88); Phosphatidate cytidylyltransferase 2 (CDS2, A0JNC1); Dihydroxyacetone phosphate acyltransferase (GNPAT, A4IF87); CDP-diacylglycerol--glycerol-3-phosphate 3-phosphatidyltransferase, mitochondrial (PGS1, Q2KJ28); CRLS1 protein (CRLS1, A5PJS7); Protein tyrosine phosphatase, mitochondrial 1 (PTPMT1, Q2NKZ7); 1-acyl-sn-glycerol-3-phosphate acyltransferase delta (AGPAT4, Q5E9R2)

Metabolites
CDP-DG(16:1(9Z)/16:1(9Z)); CDP-DG(22:5(4Z,7Z,10Z,13Z,16Z)/22:5(4Z,7Z,10Z,13Z,16Z)); CL(16:1(9Z)/16:1(9Z)/22:5(4Z,7Z,10Z,13Z,16Z)/22:5(4Z,7Z,10Z,13Z,16Z)); Coenzyme A; Cytidine monophosphate; Cytidine triphosphate; Dihydroxyacetone phosphate; Glycerol 3-phosphate; Hydrogen Ion; LPA(16:1(9Z)/0:0); NAD; NADH; PA(16:1(9Z)/16:1(9Z)); PG(16:1(9Z)/16:1(9Z)); PGP(16:1(9Z)/16:1(9Z)); Palmitoleyl-CoA; Phosphate; Pyrophosphate; Water

Summary
Cardiolipin (CL) is an important component of the inner mitochondrial membrane where it constitutes about 20% of the total lipid composition. It is essential for the optimal function of numerous enzymes that are involved in mitochondrial energy metabolism. (Wikipedia) Cardiolipin biosynthesis occurs mainly in the mitochondria, but there also exists an alternative synthesis route for CDP-diacylglycerol that takes place in the endoplasmic reticulum. This second route may supplement this pathway. All membrane-localized enzymes are coloured dark green in the image. First, dihydroxyacetone phosphate (or glycerone phosphate) from glycolysis is used by the cytosolic enzyme glycerol-3-phosphate dehydrogenase [NAD(+)] to synthesize sn-glycerol 3-phosphate. Second, the mitochondrial outer membrane enzyme glycerol-3-phosphate acyltransferase esterifies an acyl-group to the sn-1 position of sn-glycerol 3-phosphate to form 1-acyl-sn-glycerol 3-phosphate (lysophosphatidic acid or LPA). Third, the enzyme 1-acyl-sn-glycerol-3-phosphate acyltransferase converts LPA into phosphatidic acid (PA or 1,2-diacyl-sn-glycerol 3-phosphate) by esterifying an acyl-group to the sn-2 position of the glycerol backbone. PA is then transferred to the inner mitochondrial membrane to continue cardiolipin synthesis. Fourth, magnesium-dependent phosphatidate cytidylyltransferase catalyzes the conversion of PA into CDP-diacylglycerol. Fifth, CDP-diacylglycerol--glycerol-3-phosphate 3-phosphatidyltransferase synthesizes phosphatidylglycerophosphate (PGP). Sixth, phosphatidylglycerophosphatase and protein-tyrosine phosphatase dephosphorylates PGP to form phosphatidylglycerol (PG). Last, cardiolipin synthase catalyzes the synthesis of cardiolipin by transferring a phosphatidyl group from a second CDP-diacylglycerol to PG. It requires a divalent metal cation cofactor.